Metabolic pathways - Rahnella aceris Y9602 (part 4 of 9)
KEGG pathway rah01100
Organism: Rahnella aceris Y9602 (Prokaryotes > Bacteria > Enterobacteria > Rahnella)
Genes are placed on KEGG's reference pathway by orthology. The organism may not use every step.

Glucuronate degradation, glucuronate => pyruvate + glyceraldehyde-3P (module M00061, complete in this genome)
5) 2-Dehydro-3-deoxy-6-phospho-D-gluconate <=> Pyruvate + D-Glyceraldehyde 3-phosphate. 2-Dehydro-3-deoxy-6-phospho-D-gluconate <=> D-Glyceraldehyde 3-phosphate + Pyruvate (R05605, EC 4.1.2.14). Catalysed by 2-dehydro-3-deoxyphosphogluconate aldolase / (4S)-4-hydroxy-2-oxoglutarate aldolase: Rahaq_1999, Rahaq_2350.

ADP-LDmanHep biosynthesis, sedoheptulose-7P => ADP-LDmanHep (module M00064, complete in this genome)
1) Sedoheptulose 7-phosphate <=> D-glycero-beta-D-manno-Heptose 7-phosphate (R05645, EC 5.3.1.28). Catalysed by D-sedoheptulose 7-phosphate isomerase: Rahaq_0953.
2) D-glycero-beta-D-manno-Heptose 7-phosphate <=> D-glycero-beta-D-manno-Heptose 1,7-bisphosphate. ATP + D-glycero-beta-D-manno-Heptose 7-phosphate <=> ADP + D-glycero-beta-D-manno-Heptose 1,7-bisphosphate (R05646, EC 2.7.1.167). Catalysed by D-beta-D-heptose 7-phosphate kinase / D-beta-D-heptose 1-phosphate adenosyltransferase: Rahaq_0623.
3) D-glycero-beta-D-manno-Heptose 1,7-bisphosphate <=> D-glycero-beta-D-manno-Heptose 1-phosphate. D-glycero-beta-D-manno-Heptose 1,7-bisphosphate + H2O <=> D-glycero-beta-D-manno-Heptose 1-phosphate + Orthophosphate (R05647, EC 3.1.3.82). Catalysed by D-glycero-D-manno-heptose 1,7-bisphosphate phosphatase: Rahaq_0895.
4) D-glycero-beta-D-manno-Heptose 1-phosphate <=> ADP-D-glycero-beta-D-manno-heptose. ATP + D-glycero-beta-D-manno-Heptose 1-phosphate <=> Diphosphate + ADP-D-glycero-beta-D-manno-heptose (R05644, EC 2.7.7.70). Catalysed by D-beta-D-heptose 7-phosphate kinase / D-beta-D-heptose 1-phosphate adenosyltransferase: Rahaq_0623.
5) ADP-D-glycero-beta-D-manno-heptose <=> ADP-L-glycero-beta-D-manno-heptose (R05176, EC 5.1.3.20). Catalysed by ADP-L-glycero-D-manno-heptose 6-epimerase: Rahaq_4341.

Histidine degradation, histidine => N-formiminoglutamate => glutamate (module M00045, complete in this genome)
1) L-Histidine <=> Urocanate. L-Histidine <=> Urocanate + Ammonia (R01168, EC 4.3.1.3). Catalysed by histidine ammonia-lyase: Rahaq_2163, Rahaq_2364.
2) Urocanate <=> 4-Imidazolone-5-propanoate. 4-Imidazolone-5-propanoate <=> Urocanate + H2O (R02914, EC 4.2.1.49). Catalysed by urocanate hydratase: Rahaq_2164.
3) 4-Imidazolone-5-propanoate <=> N-Formimino-L-glutamate. 4-Imidazolone-5-propanoate + H2O <=> N-Formimino-L-glutamate (R02288, EC 3.5.2.7). Catalysed by imidazolonepropionase: Rahaq_2156.
4) N-Formimino-L-glutamate <=> N-Formyl-L-glutamate. N-Formimino-L-glutamate + H2O <=> N-Formyl-L-glutamate + Ammonia (R02286, EC 3.5.3.13). Catalysed by formimidoylglutamate deiminase: Rahaq_2158.
5) N-Formyl-L-glutamate <=> L-Glutamate. N-Formyl-L-glutamate + H2O <=> Formate + L-Glutamate (R00525, EC 3.5.1.68). Catalysed by N-formylglutamate deformylase: Rahaq_2155.

NAD biosynthesis, aspartate => quinolinate => NAD (module M00115, complete in this genome)
1) L-Aspartate <=> Iminoaspartate. L-Aspartate + Oxygen <=> Iminoaspartate + Hydrogen peroxide (R00481, EC 1.4.3.16). Catalysed by L-aspartate oxidase: Rahaq_3442.
2) Iminoaspartate <=> Quinolinate. Quinolinate + 2 H2O + Orthophosphate <=> Iminoaspartate + Glycerone phosphate (R04292, EC 2.5.1.72). Catalysed by quinolinate synthase: Rahaq_3134.
3) Quinolinate <=> Nicotinate D-ribonucleotide. Nicotinate D-ribonucleotide + Diphosphate + CO2 <=> Quinolinate + 5-Phospho-alpha-D-ribose 1-diphosphate (R03348, EC 2.4.2.19). Catalysed by nicotinate-nucleotide pyrophosphorylase (carboxylating): Rahaq_3712.
4) Nicotinate D-ribonucleotide <=> Deamino-NAD+. ATP + Nicotinate D-ribonucleotide <=> Diphosphate + Deamino-NAD+ (R03005, EC 2.7.7.1, 2.7.7.18). Catalysed by nicotinate-nucleotide adenylyltransferase: Rahaq_3203; HTH-type transcriptional regulator, transcriptional repressor of NAD biosynthesis genes: Rahaq_3815.
5) Deamino-NAD+ <=> NAD+. ATP + Deamino-NAD+ + Ammonia <=> AMP + Diphosphate + NAD+ (R00189, EC 6.3.1.5). Catalysed by NAD+ synthase: Rahaq_2028.

Pantothenate biosynthesis, valine/L-aspartate => pantothenate (module M00119, complete in this genome)
1) L-Valine <=> 3-Methyl-2-oxobutanoic acid. Reaction R01214 (Rahaq_4273), as in step 5 of module M00019.
2) 3-Methyl-2-oxobutanoic acid <=> 2-Dehydropantoate. 5,10-Methylenetetrahydrofolate + 3-Methyl-2-oxobutanoic acid + H2O <=> Tetrahydrofolate + 2-Dehydropantoate (R01226, EC 2.1.2.11). Catalysed by 3-methyl-2-oxobutanoate hydroxymethyltransferase: Rahaq_3668.
3) 2-Dehydropantoate <=> (R)-Pantoate. (R)-Pantoate + NADP+ <=> 2-Dehydropantoate + NADPH + H+ (R02472, EC 1.1.1.169). Catalysed by 2-dehydropantoate 2-reductase: Rahaq_3367, Rahaq_4647, Rahaq_4763.
4) New starting compound: L-Aspartate <=> beta-Alanine. L-Aspartate <=> beta-Alanine + CO2 (R00489, EC 4.1.1.11). Catalysed by aspartate 1-decarboxylase: Rahaq_3670.
5) (R)-Pantoate + beta-Alanine <=> Pantothenate. ATP + (R)-Pantoate + beta-Alanine <=> AMP + Diphosphate + Pantothenate (R02473, EC 6.3.2.1). Catalysed by pantoate--beta-alanine ligase: Rahaq_3669.

Coenzyme A biosynthesis, pantothenate => CoA (module M00120, complete in this genome)
1) Pantothenate <=> D-4'-Phosphopantothenate. ATP + Pantothenate <=> ADP + D-4'-Phosphopantothenate (R03018, EC 2.7.1.33). Catalysed by type I pantothenate kinase: Rahaq_4142.
2) D-4'-Phosphopantothenate <=> (R)-4'-Phosphopantothenoyl-L-cysteine. CTP + D-4'-Phosphopantothenate + L-Cysteine <=> CMP + Diphosphate + (R)-4'-Phosphopantothenoyl-L-cysteine (R04231, EC 6.3.2.5). Catalysed by phosphopantothenoylcysteine decarboxylase / phosphopantothenate---cysteine ligase: Rahaq_4357.
3) (R)-4'-Phosphopantothenoyl-L-cysteine <=> Pantetheine 4'-phosphate. (R)-4'-Phosphopantothenoyl-L-cysteine <=> Pantetheine 4'-phosphate + CO2 (R03269, EC 4.1.1.36). Catalysed by phosphopantothenoylcysteine decarboxylase / phosphopantothenate---cysteine ligase: Rahaq_4357.
4) Pantetheine 4'-phosphate <=> Dephospho-CoA. ATP + Pantetheine 4'-phosphate <=> Diphosphate + Dephospho-CoA (R03035, EC 2.7.7.3). Catalysed by pantetheine-phosphate adenylyltransferase: Rahaq_4352.
5) Dephospho-CoA <=> CoA. ATP + Dephospho-CoA <=> ADP + CoA (R00130, EC 2.7.1.24). Catalysed by dephospho-CoA kinase: Rahaq_3717.

Biotin biosynthesis, pimeloyl-ACP/CoA => biotin (module M00123, complete in this genome)
1) Pimeloyl-[acyl-carrier protein] <=> 8-Amino-7-oxononanoate. Pimeloyl-[acyl-carrier protein] + L-Alanine <=> 8-Amino-7-oxononanoate + Acyl-carrier protein + CO2 (R10124, EC 2.3.1.47). Catalysed by 8-amino-7-oxononanoate synthase: Rahaq_3096.
2) New starting compound: Pimeloyl-CoA <=> 8-Amino-7-oxononanoate. Pimeloyl-CoA + L-Alanine <=> 8-Amino-7-oxononanoate + CoA + CO2 (R03210, EC 2.3.1.47). Catalysed by 8-amino-7-oxononanoate synthase: Rahaq_3096.
3) 8-Amino-7-oxononanoate <=> 7,8-Diaminononanoate. S-Adenosyl-L-methionine + 8-Amino-7-oxononanoate <=> S-Adenosyl-4-methylthio-2-oxobutanoate + 7,8-Diaminononanoate (R03231, EC 2.6.1.62). Catalysed by adenosylmethionine---8-amino-7-oxononanoate aminotransferase: Rahaq_3098.
4) 7,8-Diaminononanoate <=> Dethiobiotin. ATP + 7,8-Diaminononanoate + CO2 <=> ADP + Orthophosphate + Dethiobiotin (R03182, EC 6.3.3.3). Catalysed by dethiobiotin synthetase: Rahaq_2132, Rahaq_3094.
5) Dethiobiotin <=> Biotin. Dethiobiotin + Sulfur donor + 2 S-Adenosyl-L-methionine + 2 e- + 2 H+ <=> Biotin + 2 L-Methionine + 2 5'-Deoxyadenosine (R01078, EC 2.8.1.6). Catalysed by biotin synthase: Rahaq_3097.

Ascorbate degradation, ascorbate => D-xylulose-5P (module M00550, complete in this genome)
1) Ascorbate <=> L-Ascorbate 6-phosphate. Protein N(pi)-phospho-L-histidine + Ascorbate <=> Protein histidine + L-Ascorbate 6-phosphate (R07671, EC 2.7.1.194). Catalysed by ascorbate PTS system EIIA or EIIAB component: Rahaq_0158, Rahaq_0218, Rahaq_1246; ascorbate PTS system EIIB component: Rahaq_0157, Rahaq_0217, Rahaq_1247; ascorbate PTS system EIIC component: Rahaq_0156, Rahaq_0216, Rahaq_1248, Rahaq_4755.
2) L-Ascorbate 6-phosphate <=> 3-Dehydro-L-gulonate 6-phosphate. L-Ascorbate 6-phosphate + H2O <=> 3-Dehydro-L-gulonate 6-phosphate (R07677, EC 3.1.1.-). Catalysed by L-ascorbate 6-phosphate lactonase: Rahaq_0215.
3) 3-Dehydro-L-gulonate 6-phosphate <=> L-Xylulose 5-phosphate. 3-Dehydro-L-gulonate 6-phosphate + H+ <=> L-Xylulose 5-phosphate + CO2 (R07125, EC 4.1.1.85). Catalysed by 3-dehydro-L-gulonate-6-phosphate decarboxylase: Rahaq_0219.
4) L-Xylulose 5-phosphate <=> L-Ribulose 5-phosphate. L-Ribulose 5-phosphate <=> L-Xylulose 5-phosphate (R03244, EC 5.1.3.22). Catalysed by L-ribulose-5-phosphate 3-epimerase: Rahaq_0220.
5) L-Ribulose 5-phosphate <=> D-Xylulose 5-phosphate (R05850, EC 5.1.3.4). Catalysed by L-ribulose-5-phosphate 4-epimerase: Rahaq_0221, Rahaq_2594.

Galactonate degradation, De Ley-Doudoroff pathway, galactonate => glycerate-3P (module M00552, complete in this genome)
1) D-Galactonate <=> 2-Dehydro-3-deoxy-D-galactonate. D-Galactonate <=> 2-Dehydro-3-deoxy-D-galactonate + H2O (R03033, EC 4.2.1.6). Catalysed by galactonate dehydratase: Rahaq_2690.
2) 2-Dehydro-3-deoxy-D-galactonate <=> 2-Dehydro-3-deoxy-6-phospho-D-galactonate. ATP + 2-Dehydro-3-deoxy-D-galactonate <=> ADP + 2-Dehydro-3-deoxy-6-phospho-D-galactonate (R03387, EC 2.7.1.58). Catalysed by 2-dehydro-3-deoxygalactonokinase: Rahaq_2692.
3) 2-Dehydro-3-deoxy-6-phospho-D-galactonate <=> D-Glyceraldehyde 3-phosphate. 2-Dehydro-3-deoxy-6-phospho-D-galactonate <=> Pyruvate + D-Glyceraldehyde 3-phosphate (R01064, EC 4.1.2.21). Catalysed by 2-dehydro-3-deoxyphosphogalactonate aldolase: Rahaq_2691.
4) D-Glyceraldehyde 3-phosphate <=> 3-Phospho-D-glyceroyl phosphate. Reaction R01061 (Rahaq_2049, Rahaq_2194), as in step 6 of module M00001.
5) 3-Phospho-D-glyceroyl phosphate <=> 3-Phospho-D-glycerate. Reaction R01512 (Rahaq_3519), as in step 7 of module M00001.

Galacturonate degradation, bacteria, galacturonate => pyruvate + glyceraldehyde-3P (module M00631, complete in this genome)
1) D-Galacturonate <=> D-Tagaturonate (R01983, EC 5.3.1.12). Catalysed by glucuronate isomerase: Rahaq_3924.
2) D-Tagaturonate <=> D-Altronate. D-Altronate + NAD+ <=> D-Tagaturonate + NADH + H+ (R02555, EC 1.1.1.58). Catalysed by tagaturonate reductase: Rahaq_3923.
3) D-Altronate <=> 2-Dehydro-3-deoxy-D-gluconate. D-Altronate <=> 2-Dehydro-3-deoxy-D-gluconate + H2O (R01540, EC 4.2.1.7). Catalysed by altronate hydrolase: Rahaq_3922.
4) 2-Dehydro-3-deoxy-D-gluconate <=> 2-Dehydro-3-deoxy-6-phospho-D-gluconate. Reaction R01541 (Rahaq_0112), as in step 4 of module M00061.
5) 2-Dehydro-3-deoxy-6-phospho-D-gluconate <=> Pyruvate + D-Glyceraldehyde 3-phosphate. Reaction R05605 (Rahaq_1999, Rahaq_2350), as in step 5 of module M00061.

Arginine succinyltransferase pathway, arginine => glutamate (module M00879, complete in this genome)
1) L-Arginine <=> N2-Succinyl-L-arginine. Succinyl-CoA + L-Arginine <=> CoA + N2-Succinyl-L-arginine (R00832, EC 2.3.1.109). Catalysed by arginine N-succinyltransferase: Rahaq_1686.
2) N2-Succinyl-L-arginine <=> N2-Succinyl-L-ornithine. N2-Succinyl-L-arginine + 2 H2O <=> N2-Succinyl-L-ornithine + CO2 + 2 Ammonia (R04189, EC 3.5.3.23). Catalysed by succinylarginine dihydrolase: Rahaq_1688.
3) N2-Succinyl-L-ornithine <=> N-Succinyl-L-glutamate 5-semialdehyde. N2-Succinyl-L-ornithine + 2-Oxoglutarate <=> N-Succinyl-L-glutamate 5-semialdehyde + L-Glutamate (R04217, EC 2.6.1.81). Catalysed by succinylornithine aminotransferase: Rahaq_1685.
4) N-Succinyl-L-glutamate 5-semialdehyde <=> N-Succinyl-L-glutamate. N-Succinyl-L-glutamate 5-semialdehyde + NAD+ + H2O <=> N-Succinyl-L-glutamate + NADH + H+ (R05049, EC 1.2.1.71). Catalysed by succinylglutamic semialdehyde dehydrogenase: Rahaq_1687.
5) N-Succinyl-L-glutamate <=> L-Glutamate. N-Succinyl-L-glutamate + H2O <=> L-Glutamate + Succinate (R00411, EC 3.5.1.96). Catalysed by succinylglutamate desuccinylase: Rahaq_1689.

Molybdenum cofactor biosynthesis, GTP => molybdenum cofactor (module M00880, complete in this genome)
1) GTP <=> (8S)-3',8-Cyclo-7,8-dihydroguanosine 5'-triphosphate. GTP + S-Adenosyl-L-methionine + Reduced acceptor <=> (8S)-3',8-Cyclo-7,8-dihydroguanosine 5'-triphosphate + 5'-Deoxyadenosine + L-Methionine + Acceptor (R09394, EC 4.1.99.22). Catalysed by GTP 3',8-cyclase: Rahaq_3088.
2) (8S)-3',8-Cyclo-7,8-dihydroguanosine 5'-triphosphate <=> Precursor Z. (8S)-3',8-Cyclo-7,8-dihydroguanosine 5'-triphosphate + H2O <=> Precursor Z + Diphosphate (R11372, EC 4.6.1.17). Catalysed by cyclic pyranopterin monophosphate synthase: Rahaq_3086.
3) Precursor Z <=> Molybdopterin. Precursor Z + 2 Thiocarboxy-[sulfur-carrier protein] <=> Molybdopterin + 2 Sulfur-carrier protein (R09395, EC 2.8.1.12). Catalysed by molybdopterin synthase catalytic subunit: Rahaq_3084.
4) Molybdopterin <=> Adenylated molybdopterin. ATP + Molybdopterin <=> Diphosphate + Adenylated molybdopterin (R09726, EC 2.7.7.75). Catalysed by molybdopterin adenylyltransferase: Rahaq_3087; molybdopterin adenylyltransferase: Rahaq_3793.
5) Adenylated molybdopterin <=> Molybdoenzyme molybdenum cofactor. Adenylated molybdopterin + Molybdate <=> Molybdoenzyme molybdenum cofactor + AMP + H2O (R09735, EC 2.10.1.1). Catalysed by molybdopterin molybdotransferase: Rahaq_1400.

Pyrimidine degradation, uracil => 3-hydroxypropanoate (module M00939, complete in this genome)
1) Uracil <=> (Z)-3-Ureidoacrylate peracid. Uracil + Reduced FMN + Oxygen <=> (Z)-3-Ureidoacrylate peracid + FMN (R09936, EC 1.14.99.46). Catalysed by pyrimidine oxygenase: Rahaq_3017; flavin reductase: Rahaq_3022.
2) (Z)-3-Ureidoacrylate peracid <=> (Z)-3-Peroxyaminoacrylate. (Z)-3-Ureidoacrylate peracid + H2O <=> (Z)-3-Peroxyaminoacrylate + Carbamate (R09947, EC 3.5.1.110). Catalysed by ureidoacrylate peracid hydrolase: Rahaq_3018.
3) (Z)-3-Peroxyaminoacrylate <=> Aminoacrylate (R09982). Catalysed by aminoacrylate peracid reductase: Rahaq_3019.
4) Aminoacrylate <=> 3-Oxopropanoate. Aminoacrylate + H2O <=> 3-Oxopropanoate + Ammonia (R09983, EC 3.5.1.-). Catalysed by aminoacrylate hydrolase: Rahaq_3020.
5) 3-Oxopropanoate <=> 3-Hydroxypropanoate. 3-Hydroxypropanoate + NADP+ <=> 3-Oxopropanoate + NADPH + H+ (R09289, EC 1.1.1.-). Catalysed by 3-hydroxypropanoate dehydrogenase: Rahaq_3021; 3-hydroxy acid dehydrogenase / malonic semialdehyde reductase: Rahaq_2227.

Adenine ribonucleotide biosynthesis, IMP => ADP,ATP (module M00049, complete in this genome)
1) IMP <=> N6-(1,2-Dicarboxyethyl)-AMP. GTP + IMP + L-Aspartate <=> GDP + Orthophosphate + N6-(1,2-Dicarboxyethyl)-AMP (R01135, EC 6.3.4.4). Catalysed by adenylosuccinate synthase: Rahaq_0432.
2) N6-(1,2-Dicarboxyethyl)-AMP <=> AMP. N6-(1,2-Dicarboxyethyl)-AMP <=> Fumarate + AMP (R01083, EC 4.3.2.2). Catalysed by adenylosuccinate lyase: Rahaq_2924.
3) AMP <=> ADP. ATP + AMP <=> 2 ADP (R00127, EC 2.7.4.3). Catalysed by adenylate kinase: Rahaq_3307.
4) ADP <=> ATP. ATP + NDP <=> ADP + Nucleoside triphosphate (R00331, EC 2.7.4.6). Catalysed by nucleoside-diphosphate kinase: Rahaq_1039.

CMP-KDO biosynthesis, ribulose-5P => CMP-KDO (module M00063, complete in this genome)
1) D-Ribulose 5-phosphate <=> D-Arabinose 5-phosphate. D-Arabinose 5-phosphate <=> D-Ribulose 5-phosphate (R01530, EC 5.3.1.13). Catalysed by arabinose-5-phosphate isomerase: Rahaq_3975.
2) D-Arabinose 5-phosphate <=> 3-Deoxy-D-manno-octulosonate 8-phosphate. 3-Deoxy-D-manno-octulosonate 8-phosphate + Orthophosphate <=> Phosphoenolpyruvate + D-Arabinose 5-phosphate + H2O (R03254, EC 2.5.1.55). Catalysed by 2-dehydro-3-deoxyphosphooctonate aldolase (KDO 8-P synthase): Rahaq_2272.
3) 3-Deoxy-D-manno-octulosonate 8-phosphate <=> 3-Deoxy-D-manno-octulosonate. 3-Deoxy-D-manno-octulosonate 8-phosphate + H2O <=> 3-Deoxy-D-manno-octulosonate + Orthophosphate (R03350, EC 3.1.3.45). Catalysed by 3-deoxy-D-manno-octulosonate 8-phosphate phosphatase (KDO 8-P phosphatase): Rahaq_3976.
4) 3-Deoxy-D-manno-octulosonate <=> CMP-3-deoxy-D-manno-octulosonate. CTP + 3-Deoxy-D-manno-octulosonate <=> Diphosphate + CMP-3-deoxy-D-manno-octulosonate (R03351, EC 2.7.7.38). Catalysed by 3-deoxy-manno-octulosonate cytidylyltransferase (CMP-KDO synthetase): Rahaq_1519.

Assimilatory sulfate reduction, sulfate => H2S (module M00176, complete in this genome)
1) Sulfate <=> Adenylyl sulfate. ATP + Sulfate <=> Diphosphate + Adenylyl sulfate (R00529, EC 2.7.7.4). Catalysed by sulfate adenylyltransferase subunit 1: Rahaq_0677; sulfate adenylyltransferase subunit 2: Rahaq_0676.
2) Adenylyl sulfate <=> 3'-Phosphoadenylyl sulfate. ATP + Adenylyl sulfate <=> ADP + 3'-Phosphoadenylyl sulfate (R00509, EC 2.7.1.25). Catalysed by adenylylsulfate kinase: Rahaq_0678.
3) 3'-Phosphoadenylyl sulfate <=> Sulfite. Thioredoxin + 3'-Phosphoadenylyl sulfate <=> Thioredoxin disulfide + Sulfite + Adenosine 3',5'-bisphosphate (R02021, EC 1.8.4.8). Catalysed by phosphoadenosine phosphosulfate reductase: Rahaq_0673.
4) Sulfite <=> Hydrogen sulfide. Hydrogen sulfide + 3 NADP+ + 3 H2O <=> Sulfite + 3 NADPH + 3 H+ (R00858, EC 1.8.1.2). Catalysed by sulfite reductase (NADPH) flavoprotein alpha-component: Rahaq_0671; sulfite reductase (NADPH) hemoprotein beta-component: Rahaq_0672.

Glycine cleavage system (module M00621, complete in this genome)
1) Glycine + Lipoylprotein <=> [Protein]-S8-aminomethyldihydrolipoyllysine + CO2 (R03425, EC 1.4.4.2). Catalysed by glycine cleavage system P protein (glycine dehydrogenase): Rahaq_3497.
2) [Protein]-S8-aminomethyldihydrolipoyllysine + Tetrahydrofolate <=> Dihydrolipoylprotein + 5,10-Methylenetetrahydrofolate + Ammonia (R04125, EC 2.1.2.10). Catalysed by glycine cleavage system T protein (aminomethyltransferase): Rahaq_3499.
3) Dihydrolipoylprotein <=> Lipoylprotein. Dihydrolipoylprotein + NAD+ <=> Lipoylprotein + NADH + H+ (R03815, EC 1.8.1.4). Catalysed by dihydrolipoyl dehydrogenase: Rahaq_3703.
4) From the substrate of step 2: Glycine + Tetrahydrofolate <=> Ammonia + 5,10-Methylenetetrahydrofolate. Glycine + Tetrahydrofolate + NAD+ <=> 5,10-Methylenetetrahydrofolate + Ammonia + CO2 + NADH + H+ (R01221, EC 1.4.1.27). Catalysed by glycine cleavage system P protein (glycine dehydrogenase): Rahaq_3497; dihydrolipoyl dehydrogenase: Rahaq_3703; glycine cleavage system T protein (aminomethyltransferase): Rahaq_3499; glycine cleavage system H protein: Rahaq_3498.

Galactose degradation, Leloir pathway, galactose => alpha-D-glucose-1P (module M00632, complete in this genome)
1) D-Galactose <=> alpha-D-Galactose (R10619, EC 5.1.3.3). Catalysed by aldose 1-epimerase: Rahaq_3123.
2) alpha-D-Galactose <=> alpha-D-Galactose 1-phosphate. ATP + alpha-D-Galactose <=> ADP + alpha-D-Galactose 1-phosphate (R01092, EC 2.7.1.6). Catalysed by galactokinase: Rahaq_3122.
3) alpha-D-Galactose 1-phosphate + UDP-glucose <=> UDP-alpha-D-galactose + D-Glucose 1-phosphate. UDP-glucose + alpha-D-Galactose 1-phosphate <=> D-Glucose 1-phosphate + UDP-alpha-D-galactose (R00955, EC 2.7.7.12). Catalysed by UDPglucose--hexose-1-phosphate uridylyltransferase: Rahaq_3121.
4) UDP-alpha-D-galactose <=> UDP-glucose. UDP-glucose <=> UDP-alpha-D-galactose (R00291, EC 5.1.3.2). Catalysed by UDP-glucose 4-epimerase: Rahaq_3120.

Leucine biosynthesis, 2-oxoisovalerate => 2-oxoisocaproate (module M00432, complete in this genome)
1) 3-Methyl-2-oxobutanoic acid + Acetyl-CoA <=> alpha-Isopropylmalate. alpha-Isopropylmalate + CoA <=> Acetyl-CoA + 3-Methyl-2-oxobutanoic acid + H2O (R01213, EC 2.3.3.13). Catalysed by 2-isopropylmalate synthase: Rahaq_3010, Rahaq_3746.
2) alpha-Isopropylmalate => (2R,3S)-3-Isopropylmalate. alpha-Isopropylmalate <=> 2-Isopropylmaleate + H2O (R03968, EC 4.2.1.33). Catalysed by 3-isopropylmalate/(R)-2-methylmalate dehydratase large subunit: Rahaq_1385, Rahaq_3748; 3-isopropylmalate/(R)-2-methylmalate dehydratase small subunit: Rahaq_1384, Rahaq_3749. Then: (2R,3S)-3-Isopropylmalate <=> 2-Isopropylmaleate + H2O (R04001, EC 4.2.1.33). Catalysed by 3-isopropylmalate/(R)-2-methylmalate dehydratase large subunit: Rahaq_1385, Rahaq_3748; 3-isopropylmalate/(R)-2-methylmalate dehydratase small subunit: Rahaq_1384, Rahaq_3749.
3) (2R,3S)-3-Isopropylmalate <=> 4-Methyl-2-oxopentanoate. (2R,3S)-3-Isopropylmalate + NAD+ <=> (2S)-2-Isopropyl-3-oxosuccinate + NADH + H+ (R04426, EC 1.1.1.85). Catalysed by 3-isopropylmalate dehydrogenase: Rahaq_3747. Then: 4-Methyl-2-oxopentanoate + CO2 <=> (2S)-2-Isopropyl-3-oxosuccinate (R01652). Non-enzymatic.

Fatty acid biosynthesis, initiation (module M00082, complete in this genome)
1) Acetyl-CoA <=> Malonyl-CoA. ATP + Acetyl-CoA + HCO3- <=> ADP + Orthophosphate + Malonyl-CoA (R00742, EC 6.4.1.2). Catalysed by acetyl-CoA carboxylase, biotin carboxylase subunit: Rahaq_4020; acetyl-CoA carboxylase carboxyl transferase subunit alpha: Rahaq_0879; acetyl-CoA carboxylase carboxyl transferase subunit beta: Rahaq_1230; acetyl-CoA carboxylase biotin carboxyl carrier protein: Rahaq_4019.
2) Malonyl-CoA <=> Malonyl-[acyl-carrier protein]. Malonyl-CoA + Acyl-carrier protein <=> CoA + Malonyl-[acyl-carrier protein] (R01626, EC 2.3.1.39). Catalysed by [acyl-carrier-protein] S-malonyltransferase: Rahaq_2956.
3) From the substrate of step 1: Acetyl-CoA <=> Acetyl-[acyl-carrier protein]. Reaction R01624. No gene is listed for this step.
4) Acetyl-[acyl-carrier protein] + Malonyl-[acyl-carrier protein] <=> Acetoacetyl-[acp]. Reaction R04355 (Rahaq_0908, Rahaq_1217, Rahaq_0911, Rahaq_2953, Rahaq_4365), as in step 1 of module M00083.
Alternative to steps 3-4: Acetyl-CoA + Malonyl-[acyl-carrier protein] <=> Acetoacetyl-[acp]. Acetyl-CoA + Malonyl-[acyl-carrier protein] <=> Acetoacetyl-[acp] + CoA + CO2 (R10707, EC 2.3.1.180). Catalysed by 3-oxoacyl-[acyl-carrier-protein] synthase III: Rahaq_2957, Rahaq_4682, Rahaq_4691, Rahaq_4694.

Pyruvate oxidation, pyruvate => acetyl-CoA (module M00307, complete in this genome)
1) Pyruvate + Thiamin diphosphate => 2-(alpha-Hydroxyethyl)thiamine diphosphate. Pyruvate + Thiamin diphosphate <=> 2-(alpha-Hydroxyethyl)thiamine diphosphate + CO2 (R00014, EC 1.2.4.1, 2.2.1.6). Catalysed by pyruvate dehydrogenase E1 component: Rahaq_3705; acetolactate synthase I/II/III large subunit: Rahaq_3743, Rahaq_3858, Rahaq_4275; acetolactate synthase I/III small subunit: Rahaq_3742; acetolactate synthase II small subunit: Rahaq_4274.
2) 2-(alpha-Hydroxyethyl)thiamine diphosphate + Enzyme N6-(lipoyl)lysine <=> [Dihydrolipoyllysine-residue acetyltransferase] S-acetyldihydrolipoyllysine + Thiamin diphosphate (R03270, EC 1.2.4.1). Catalysed by pyruvate dehydrogenase E1 component: Rahaq_3705.
3) [Dihydrolipoyllysine-residue acetyltransferase] S-acetyldihydrolipoyllysine => Acetyl-CoA + Enzyme N6-(dihydrolipoyl)lysine. Acetyl-CoA + Enzyme N6-(dihydrolipoyl)lysine <=> CoA + [Dihydrolipoyllysine-residue acetyltransferase] S-acetyldihydrolipoyllysine (R02569, EC 2.3.1.12). Catalysed by pyruvate dehydrogenase E2 component (dihydrolipoyllysine-residue acetyltransferase): Rahaq_3704.
Alternative to steps 1-3: Pyruvate <=> Acetyl-CoA. Pyruvate + CoA + NAD+ <=> Acetyl-CoA + CO2 + NADH + H+ (R00209, EC 1.2.1.104). Catalysed by pyruvate dehydrogenase E1 component: Rahaq_3705; dihydrolipoyl dehydrogenase: Rahaq_3703; pyruvate dehydrogenase E2 component (dihydrolipoyllysine-residue acetyltransferase): Rahaq_3704. Alternatively: 2 Reduced ferredoxin + Acetyl-CoA + CO2 + 2 H+ <=> 2 Oxidized ferredoxin + Pyruvate + CoA (R01196, EC 1.2.7.1). Catalysed by pyruvate-ferredoxin/flavodoxin oxidoreductase: Rahaq_2080. Alternatively: Pyruvate + CoA + Oxidized flavodoxin <=> Acetyl-CoA + CO2 + Reduced flavodoxin (R10866, EC 1.2.8.1). Catalysed by pyruvate-ferredoxin/flavodoxin oxidoreductase: Rahaq_2080.
4) Enzyme N6-(dihydrolipoyl)lysine <=> Enzyme N6-(lipoyl)lysine. Reaction R07618 (Rahaq_3703), as in step 6 of module M00009.

Lipoic acid biosynthesis, plants and bacteria, octanoyl-ACP => dihydrolipoyl-E2/H (module M00881, complete in this genome)
1) Octanoyl-[acp] <=> [Lipoyl-carrier protein E2]-N6-octanoyl-L-lysine. Octanoyl-[acp] + Lipoyl-carrier protein E2 <=> [Lipoyl-carrier protein E2]-N6-octanoyl-L-lysine + Acyl-carrier protein (R12427, EC 2.3.1.181). Catalysed by lipoyl(octanoyl) transferase: Rahaq_3211.
2) [Lipoyl-carrier protein E2]-N6-octanoyl-L-lysine <=> Enzyme N6-(dihydrolipoyl)lysine. [Lipoyl-carrier protein E2]-N6-octanoyl-L-lysine + [Fe-S] cluster scaffold protein carrying a [4Fe-4S]2+ cluster + 2 S-Adenosyl-L-methionine + 2 Reduced [2Fe-2S] ferredoxin + 8 H+ <=> Enzyme N6-(dihydrolipoyl)lysine + [Fe-S] cluster scaffold protein + 2 Hydrogen sulfide + 4 Fe2+ + 2 L-Methionine + 2 5'-Deoxyadenosine + 2 Oxidized [2Fe-2S] ferredoxin (R12423, EC 2.8.1.8). Catalysed by lipoyl synthase: Rahaq_3213.
3) From the substrate of step 1: Octanoyl-[acp] <=> [Glycine cleavage system H]-N6-octanoyl-L-lysine. Octanoyl-[acp] + Glycine cleavage system H <=> [Glycine cleavage system H]-N6-octanoyl-L-lysine + Acyl-carrier protein (R12428, EC 2.3.1.181). Catalysed by lipoyl(octanoyl) transferase: Rahaq_3211.
4) [Glycine cleavage system H]-N6-octanoyl-L-lysine <=> Dihydrolipoylprotein. [Glycine cleavage system H]-N6-octanoyl-L-lysine + [Fe-S] cluster scaffold protein carrying a [4Fe-4S]2+ cluster + 2 S-Adenosyl-L-methionine + 2 Reduced [2Fe-2S] ferredoxin + 8 H+ <=> Dihydrolipoylprotein + [Fe-S] cluster scaffold protein + 2 Hydrogen sulfide + 4 Fe2+ + 2 L-Methionine + 2 5'-Deoxyadenosine + 2 Oxidized [2Fe-2S] ferredoxin (R12424, EC 2.8.1.8). Catalysed by lipoyl synthase: Rahaq_3213.

Guanine ribonucleotide degradation, GMP => Urate (module M00959, complete in this genome)
1) GMP <=> Guanosine. GMP + H2O <=> Guanosine + Orthophosphate (R01227, EC 3.1.3.5, 3.1.3.-). Catalysed by 5'-nucleotidase: Rahaq_3187; 5'/3'-nucleotidase: Rahaq_0684; GMP/IMP 5'-nucleotidase: Rahaq_0259.
2) Guanosine <=> Guanine. Guanosine + Orthophosphate <=> Guanine + alpha-D-Ribose 1-phosphate (R02147, EC 2.4.2.1). Catalysed by purine-nucleoside phosphorylase: Rahaq_3820; purine-nucleoside/S-methyl-5'-thioadenosine phosphorylase / adenosine deaminase: Rahaq_0736; purine/pyrimidine-nucleoside phosphorylase: Rahaq_3402.
3) Guanine <=> Xanthine. Guanine + H2O <=> Xanthine + Ammonia (R01676, EC 3.5.4.3). Catalysed by guanine deaminase: Rahaq_2219.
4) Xanthine <=> Urate. Reaction R02103 (Rahaq_2217, Rahaq_2216), as in step 7 of module M00958.

Thiamine salvage pathway, HMP/HET => TMP (module M00899, complete in this genome)
1) 5-(2-Hydroxyethyl)-4-methylthiazole <=> 4-Methyl-5-(2-phosphooxyethyl)thiazole. ATP + 5-(2-Hydroxyethyl)-4-methylthiazole <=> ADP + 4-Methyl-5-(2-phosphooxyethyl)thiazole (R04448, EC 2.7.1.50). Catalysed by hydroxyethylthiazole kinase: Rahaq_1063.
2) New starting compound: 4-Amino-5-hydroxymethyl-2-methylpyrimidine <=> 4-Amino-2-methyl-5-(phosphooxymethyl)pyrimidine. ATP + 4-Amino-5-hydroxymethyl-2-methylpyrimidine <=> ADP + 4-Amino-2-methyl-5-(phosphooxymethyl)pyrimidine (R03471, EC 2.7.1.49). Catalysed by hydroxymethylpyrimidine/phosphomethylpyrimidine kinase: Rahaq_1064.
3) 4-Amino-2-methyl-5-(phosphooxymethyl)pyrimidine <=> 4-Amino-5-hydroxymethyl-2-methylpyrimidine diphosphate. Reaction R04509 (Rahaq_1064), as in step 7 of module M00127.
4) 4-Amino-5-hydroxymethyl-2-methylpyrimidine diphosphate + 4-Methyl-5-(2-phosphooxyethyl)thiazole <=> Thiamin monophosphate. 4-Amino-5-hydroxymethyl-2-methylpyrimidine diphosphate + 4-Methyl-5-(2-phosphooxyethyl)thiazole <=> Diphosphate + Thiamin monophosphate (R03223, EC 2.5.1.3). Catalysed by thiamine-phosphate pyrophosphorylase: Rahaq_4127.

dTDP-D-Fuc4NAc biosynthesis, Glc-1P => dTDP-D-Fuc4NAc (module M01025, complete in this genome)
1) D-Glucose 1-phosphate <=> dTDP-glucose. dTTP + D-Glucose 1-phosphate <=> Diphosphate + dTDP-glucose (R02328, EC 2.7.7.24). Catalysed by glucose-1-phosphate thymidylyltransferase: Rahaq_1750.
2) dTDP-glucose <=> dTDP-4-oxo-6-deoxy-D-glucose. dTDP-glucose <=> dTDP-4-oxo-6-deoxy-D-glucose + H2O (R06513, EC 4.2.1.46). Catalysed by dTDP-glucose 4,6-dehydratase: Rahaq_1749.
3) dTDP-4-oxo-6-deoxy-D-glucose <=> dTDP-4-amino-4,6-dideoxy-D-galactose. dTDP-4-amino-4,6-dideoxy-D-galactose + 2-Oxoglutarate <=> dTDP-4-oxo-6-deoxy-D-glucose + L-Glutamate (R04438, EC 2.6.1.59). Catalysed by dTDP-4-amino-4,6-dideoxygalactose transaminase: Rahaq_4257.
4) dTDP-4-amino-4,6-dideoxy-D-galactose <=> dTDP-4-acetamido-4,6-dideoxy-alpha-D-galactose. Acetyl-CoA + dTDP-4-amino-4,6-dideoxy-D-galactose <=> CoA + dTDP-4-acetamido-4,6-dideoxy-alpha-D-galactose (R10142, EC 2.3.1.210). Catalysed by dTDP-4-amino-4,6-dideoxy-D-galactose acyltransferase: Rahaq_4258.

Serine biosynthesis, glycerate-3P => serine (module M00020, complete in this genome)
1) 3-Phospho-D-glycerate <=> 3-Phosphonooxypyruvate. 3-Phospho-D-glycerate + NAD+ <=> 3-Phosphonooxypyruvate + NADH + H+ (R01513, EC 1.1.1.95). Catalysed by D-3-phosphoglycerate dehydrogenase / 2-oxoglutarate reductase: Rahaq_3507.
2) 3-Phosphonooxypyruvate <=> O-Phospho-L-serine. O-Phospho-L-serine + 2-Oxoglutarate <=> 3-Phosphonooxypyruvate + L-Glutamate (R04173, EC 2.6.1.52). Catalysed by phosphoserine aminotransferase: Rahaq_1507, Rahaq_3257.
3) O-Phospho-L-serine <=> L-Serine. O-Phospho-L-serine + H2O <=> L-Serine + Orthophosphate (R00582, EC 3.1.3.3). Catalysed by phosphoserine phosphatase: Rahaq_3817.

Phenylalanine biosynthesis, chorismate => phenylpyruvate => phenylalanine (module M00024, complete in this genome)
1) Chorismate <=> Prephenate (R01715, EC 5.4.99.5). Catalysed by chorismate mutase: Rahaq_1070; chorismate mutase / prephenate dehydratase: Rahaq_0732; chorismate mutase / prephenate dehydrogenase: Rahaq_0731.
2) Prephenate <=> Phenylpyruvate. Prephenate <=> Phenylpyruvate + H2O + CO2 (R01373, EC 4.2.1.51, 4.2.1.91). Catalysed by cyclohexadienyl dehydratase: Rahaq_4085; chorismate mutase / prephenate dehydratase: Rahaq_0732.
3) Phenylpyruvate <=> L-Phenylalanine. L-Phenylalanine + 2-Oxoglutarate <=> Phenylpyruvate + L-Glutamate (R00694, EC 2.6.1.1, 2.6.1.57, 2.6.1.9). Catalysed by aspartate aminotransferase: Rahaq_1662, Rahaq_2711; aspartate aminotransferase: Rahaq_1529; histidinol-phosphate aminotransferase: Rahaq_1765, Rahaq_2165; aromatic-amino-acid transaminase: Rahaq_4081.

Tyrosine biosynthesis, chorismate => HPP => tyrosine (module M00025, complete in this genome)
1) Chorismate <=> Prephenate. Reaction R01715 (Rahaq_1070, Rahaq_0732, Rahaq_0731), as in step 1 of module M00024.
2) Prephenate <=> 3-(4-Hydroxyphenyl)pyruvate. Prephenate + NAD+ <=> 3-(4-Hydroxyphenyl)pyruvate + CO2 + NADH + H+ (R01728, EC 1.3.1.12). Catalysed by chorismate mutase / prephenate dehydrogenase: Rahaq_0731.
3) 3-(4-Hydroxyphenyl)pyruvate <=> L-Tyrosine. L-Tyrosine + 2-Oxoglutarate <=> 3-(4-Hydroxyphenyl)pyruvate + L-Glutamate (R00734, EC 2.6.1.1, 2.6.1.57, 2.6.1.9). Catalysed by aspartate aminotransferase: Rahaq_1662, Rahaq_2711; aspartate aminotransferase: Rahaq_1529; histidinol-phosphate aminotransferase: Rahaq_1765, Rahaq_2165; aromatic-amino-acid transaminase: Rahaq_4081.

Proline biosynthesis, glutamate => proline (module M00015, complete in this genome)
1) L-Glutamate <=> L-Glutamyl 5-phosphate. ATP + L-Glutamate <=> ADP + L-Glutamyl 5-phosphate (R00239, EC 2.7.2.11). Catalysed by glutamate 5-kinase: Rahaq_0961.
2) L-Glutamyl 5-phosphate <=> L-Glutamate 5-semialdehyde. L-Glutamate 5-semialdehyde + Orthophosphate + NADP+ <=> L-Glutamyl 5-phosphate + NADPH + H+ (R03313, EC 1.2.1.41). Catalysed by glutamate-5-semialdehyde dehydrogenase: Rahaq_0962.
3) L-Glutamate 5-semialdehyde <=> (S)-1-Pyrroline-5-carboxylate. L-Glutamate 5-semialdehyde <=> (S)-1-Pyrroline-5-carboxylate + H2O (R03314). Non-enzymatic.
4) (S)-1-Pyrroline-5-carboxylate <=> L-Proline. L-Proline + NADP+ <=> (S)-1-Pyrroline-5-carboxylate + NADPH + H+ (R01251, EC 1.5.1.2). Catalysed by pyrroline-5-carboxylate reductase: Rahaq_1905, Rahaq_3547, Rahaq_4899.

UDP-Glc biosynthesis, Glc => UDP-Glc (module M00549, complete in this genome)
1) alpha-D-Glucose <=> alpha-D-Glucose 6-phosphate. Reaction R01786 (Rahaq_1130), as in step 1 of module M00001.
2) alpha-D-Glucose 6-phosphate <=> D-Glucose 1-phosphate. D-Glucose 1-phosphate <=> alpha-D-Glucose 6-phosphate (R00959, EC 5.4.2.2). Catalysed by phosphoglucomutase: Rahaq_3173.
3) D-Glucose 1-phosphate <=> UDP-glucose. UTP + D-Glucose 1-phosphate <=> Diphosphate + UDP-glucose (R00289, EC 2.7.7.9). Catalysed by UTP--glucose-1-phosphate uridylyltransferase: Rahaq_1748.
